One subsystem of S. cerevisiae genome-scale model (Sophlechim/Modelagem-in-silico-de-plataformas-microbianas-em-escala-gen-mica), a genome-scale metabolic model of Saccharomyces cerevisiae S288C: 9 reactions and 9 genes.

1. Isocitrate lyase, EC 4.1.3.1
   isocitrate_C6H8O7 -> glyoxylate_C2H2O3 + succinate_C4H6O4  (cytosol)
   Genes: ICL1 [YER065C]

2. Malate synthase 2, glyoxysomal, EC 2.3.3.9
   acetyl-CoA_C23H38N7O17P3S + glyoxylate_C2H2O3 -> coenzyme A_C21H36N7O16P3S + malate_C4H6O5  (cytosol)
   Genes: DAL7 [YIR031C]

3. Malate synthase 1, glyoxysomal, EC 2.3.3.9
   acetyl-CoA_C23H38N7O17P3S + glyoxylate_C2H2O3 -> coenzyme A_C21H36N7O16P3S + malate_C4H6O5  (cytosol)
   Genes: MLS1 [YNL117W]

4. Mitochondrial 2-methylisocitrate lyase, EC 4.1.3.30
   isocitrate_C6H8O7 -> glyoxylate_C2H2O3 + succinate_C4H6O4  (cytosol)
   Genes: ICL2 [YPR006C]

5. Fructose-1,6-bisphosphatase, EC 3.1.3.11
   beta-D-fructofuranose 1,6-bisphosphate_C6H14O12P2 -> beta-D-fructofuranose 6-phosphate_C6H13O9P + phosphate_H3O4P  (cytosol)
   Genes: FBP1 [YLR377C]

6. NAD-dependent malic enzyme, mitochondrial, EC 1.1.1.38
   malate_C4H6O5 + NADP(+)_C21H28N7O17P3 -> CO2_CO2 + NADPH_C21H30N7O17P3 + pyruvate_C3H4O3  (mitochondrion)
   Genes: MAE1 [YKL029C]

7. Phosphoenolpyruvate carboxykinase [ATP], EC 4.1.1.49
   ATP_C10H16N5O13P3 + oxaloacetate_C4H4O5 -> ADP_C10H15N5O10P2 + CO2_CO2 + phosphoenolpyruvate_C3H5O6P  (cytosol)
   Genes: PCK1 [YKR097W]

8. Pyruvate carboxylase 1, EC 6.4.1.1
   ATP_C10H16N5O13P3 + CO2_CO2 + pyruvate_C3H4O3 -> ADP_C10H15N5O10P2 + phosphate_H3O4P + oxaloacetate_C4H4O5  (cytosol)
   Genes: PYC1 [YGL062W]

9. Pyruvate carboxylase 2, EC 6.4.1.1
   ATP_C10H16N5O13P3 + CO2_CO2 + pyruvate_C3H4O3 -> ADP_C10H15N5O10P2 + phosphate_H3O4P + oxaloacetate_C4H4O5  (cytosol)
   Genes: PYC2 [YBR218C]

Genes: ICL1, ICL2, DAL7, MLS1, PCK1, FBP1, PYC1, PYC2, MAE1

Subsystem: Anaplerotic reactions